SO4ASSIM-PWY2 in an organism or community that the file does not name
Subsystem of GCA_014931415.1 (dienerlab/2026_strain_course), a genome-scale metabolic model of an organism or community that the file does not name. It holds 6 reactions and 5 genes.

reaction | equation | compartment | EC | gene rule | PMID
rxn00137_c0: Adenosine 3',5'-bisphosphate 3'-phosphohydrolase | H2O + Adenosine 3-5-bisphosphate => Phosphate + AMP | cytosol | 3.1.3.7 | CP063121_1_372 | -
rxn00360_c0: 3'-Phospho-5'-adenylyl sulfate 3'-phosphohydrolase | H2O + 3-phosphoadenylylsulfate => Phosphate + APS | cytosol | 3.1.3.7 | CP063121_1_372 | -
rxn00379_c0: ATP:sulfate adenylyltransferase | ATP + Sulfate <=> PPi + APS | cytosol | 2.7.7.4 | CP063121_1_1723 and CP063121_1_1724 | -
rxn00623_c0: hydrogen-sulfide:NADP+ oxidoreductase | 3 H+ + 3 NADPH + Sulfite => 3 H2O + 3 NADP + H2S | cytosol | 1.8.1.2 | CP063121_1_1721 and CP063121_1_1722 | -
rxn02570_c0: Hydrogen selenide:NADP+ oxidoreductase | 3 H2O + 4 NADP + Selenide <=> 2 H+ + 4 NADPH + Selenite | cytosol | 1.8.1.2 | CP063121_1_1721 and CP063121_1_1722 | -
rxn03373_c0: ATP:selenate adenylyltransferase | ATP + Selenate => PPi + H+ + Adenylylselenate | cytosol | 2.7.7.4 | CP063121_1_1723 and CP063121_1_1724 | -